2576376.3 (emmamglass/PATHGENN): Transport
Organism: Streptococcus sp. 1643
45 reactions.
The model file names no subsystems; reactions are grouped by the subsystem or pathway that their identifiers have in BiGG, VMH, KEGG or MetaCyc, so a group may be only a fragment of its pathway.

1. Nitrite reductase (Ubiquinol-8) (rxn30504_c)
   H+ [extracellular] + Nitrite [extracellular] + 3 Ubiquinol-8 [extracellular] => 2 H2O [cytosol] + NH3 [cytosol] + 3 Ubiquinone-8 [cytosol]

2. Folate Transport (Plasma Membrane) (rxn29888_c)
   Folate [extracellular] <=> Folate [cytosol]

3. calcium efflux  via ABC system (rxn05513_c), EC 3.6.3.-, 3.6.3.8, 7.2.2.h
   H2O [extracellular] + Ca2+ [extracellular] + ATP [cytosol] <=> Ca2+ [cytosol] + ADP [cytosol] + Phosphate [cytosol] + H+ [cytosol]

4. Chloride/Proton Antiport (rxn08233_c)
   2 Cl- [extracellular] + H+ [extracellular] <=> H+ [cytosol] + 2 Cl- [cytosol]

5. Pantothenate transport via diffusion (extracellular to periplasm) (rxn09166_c)
   PAN [extracellular] <=> PAN [cytosol]

6. sulfate transport via sodium symport (rxn12811_c)
   2 Na+ [extracellular] + Sulfate [extracellular] <=> 2 Na+ [cytosol] + Sulfate [cytosol]

7. Thiamine transport via diffusion (extracellular to periplasm) (rxn09300_c)
   Thiamin [extracellular] <=> Thiamin [cytosol]

8. Cotransport of L-histidine and H+ (rxn44825_c)
   2 L-Histidine [extracellular] + 2 H+ [extracellular] <=> 2 L-Histidine [cytosol] + 2 H+ [cytosol]

9. Mannose-6-phosphate transport via phosphate antiport (periplasm) (rxn08879_c)
   D-mannose-6-phosphate [extracellular] + 2 Phosphate [extracellular] <=> 2 Phosphate [cytosol] + D-mannose-6-phosphate [cytosol]

10. MAN6P transport in/out via proton symport (rxn05676_c)
   D-mannose-6-phosphate [extracellular] + H+ [extracellular] <=> H+ [cytosol] + D-mannose-6-phosphate [cytosol]

11. Nonpolar-Amino-Acid-Transporting Atpase (rxn05168_c), EC 3.6.3.22
   L-Valine [extracellular] + H2O [extracellular] + ATP [cytosol] => ADP [cytosol] + Phosphate [cytosol] + H+ [cytosol] + L-Valine [cytosol]

12. TRANS-RXN-227.cm (rxn29082_c)
   Citrulline [extracellular] <=> Citrulline [cytosol]

13. Abc-Type Manganese Permease Complex (rxn05149_c), EC 3.6.3.35, 3.A.1.15.-, 7.2.2.c
   Mn2+ [extracellular] + H2O [extracellular] + ATP [cytosol] <=> Mn2+ [cytosol] + ADP [cytosol] + Phosphate [cytosol] + H+ [cytosol]

14. Nicotinamide Transport (rxn10867_c)
   Nicotinamide [extracellular] <=> Nicotinamide [cytosol]

15. Light_rxn_1 (rxn31584_c)
   2 NADPH [cytosol] + O2 [cytosol] + 14 H+ [cytosol] => 2 H2O [extracellular] + 2 NADP [cytosol] + 12 H+ [extracellular]

16. Cotransport of L-cysteine and H+ (rxn47074_c)
   2 L-Cysteine [extracellular] + 2 H+ [extracellular] <=> 2 H+ [cytosol] + 2 L-Cysteine [cytosol]

17. Cotransport of L-methionine and H+ (rxn47471_c)
   2 L-Methionine [extracellular] + 2 H+ [extracellular] <=> 2 L-Methionine [cytosol] + 2 H+ [cytosol]

18. cobalt (Co+2) transport via diffusion (extracellular to periplasm) (rxn08241_c)
   Co2+ [extracellular] <=> Co2+ [cytosol]

19. Riboflavin permease (rxn05224_c)
   Riboflavin [extracellular] <=> Riboflavin [cytosol]

20. L-tyrosine transport via diffusion (extracellular to periplasm) (rxn09339_c)
   L-Tyrosine [extracellular] <=> L-Tyrosine [cytosol]

21. inosine transport via diffusion (extracellular to periplasm) (rxn08754_c)
   Inosine [extracellular] <=> Inosine [cytosol]

22. Cotransport of L-leucine and H+ (rxn46214_c)
   2 H+ [extracellular] + 2 L-Leucine [extracellular] <=> 2 H+ [cytosol] + 2 L-Leucine [cytosol]

23. Light_rxn_2 (rxn31585_c)
   3 ADP [cytosol] + 3 Phosphate [extracellular] + 14 H+ [extracellular] <=> 3 H2O [cytosol] + 3 ATP [cytosol] + 11 H+ [cytosol]

24. adenosine transport via diffusion (extracellular to periplasm) (rxn08069_c)
   Adenosine [extracellular] <=> Adenosine [cytosol]

25. Cotransport of L-phenylalanine and H+ (rxn40745_c)
   2 L-Phenylalanine [extracellular] + 2 H+ [extracellular] <=> 2 L-Phenylalanine [cytosol] + 2 H+ [cytosol]

26. Mg2+-Importing Atpase (rxn08924_c), EC 3.6.3.2, 7.2.2.m
   Mg [extracellular] + H2O [extracellular] + ATP [cytosol] => ADP [cytosol] + Phosphate [cytosol] + H+ [cytosol] + Mg [cytosol]

27. Trans-Rxnavi-26433.Ce.Brachyexp.2-Deoxyribose_2-Deoxyribose (rxn29369_c)
   Thyminose [extracellular] <=> Thyminose [cytosol]

28. sulfate transport exchange via proton symport (rxn10604_c)
   H+ [extracellular] + Sulfite [extracellular] <=> H+ [cytosol] + Sulfite [cytosol]

29. Trithionate Reductase (rxn30532_c)
   Trithionate [extracellular] + Ubiquinol-8 [extracellular] <=> Sulfite [cytosol] + H2S2O3 [cytosol] + Ubiquinone-8 [cytosol]

30. Nonpolar-Amino-Acid-Transporting Atpase (rxn05165_c), EC 3.6.3.22
   L-Proline [extracellular] + H2O [extracellular] + ATP [cytosol] => ADP [cytosol] + Phosphate [cytosol] + H+ [cytosol] + L-Proline [cytosol]

31. tryptophan uptake (rxn05222_c)
   L-Tryptophan [extracellular] <=> L-Tryptophan [cytosol]

32. TRANS-RXN0-240.cp (rxn29122_c)
   BIOT [extracellular] <=> BIOT [cytosol]

33. Trans-Rxnavi-26458.Ce.Brachyexp.Deoxycytidine_Deoxycytidine (rxn11014_c)
   Deoxycytidine [extracellular] <=> Deoxycytidine [cytosol]

34. Pyridoxine active transporter (COG3601_c)
   H2O [cytosol] + ATP [cytosol] + Pyridoxol [extracellular] => ADP [cytosol] + Phosphate [cytosol] + H+ [cytosol] + Pyridoxol [cytosol]

35. aspartate-glutamate peroxisomal shuttle (rxn09865_c)
   L-Glutamate [extracellular] + L-Aspartate [extracellular] <=> L-Glutamate [cytosol] + L-Aspartate [cytosol]

36. Cotransport of L-alanine and H+ (rxn47859_c)
   2 L-Alanine [extracellular] + 2 H+ [extracellular] <=> 2 L-Alanine [cytosol] + 2 H+ [cytosol]

37. Cotransport of L-glycine and H+ (rxn42058_c)
   2 Glycine [extracellular] + 2 H+ [extracellular] <=> 2 Glycine [cytosol] + 2 H+ [cytosol]

38. D-Glucose-ABC transport (rxn05147_c), EC 7.5.2.-
   D-Glucose [extracellular] + H2O [extracellular] + ATP [cytosol] => ADP [cytosol] + Phosphate [cytosol] + D-Glucose [cytosol] + H+ [cytosol]

39. Cotransport of L-serine and H+ (rxn42988_c)
   2 L-Serine [extracellular] + 2 H+ [extracellular] <=> 2 L-Serine [cytosol] + 2 H+ [cytosol]

40. Nitrate reductase (Ubiquinol-8) (periplasm) (rxn09001_c), EC 1.7.99.4
   H+ [extracellular] + Nitrate [extracellular] + Ubiquinol-8 [extracellular] <=> H2O [cytosol] + Nitrite [cytosol] + Ubiquinone-8 [cytosol]

41. sodium independent glutamine/arginine exchange (rxn27379_c)
   L-Arginine [extracellular] + L-Glutamine [extracellular] <=> L-Arginine [cytosol] + L-Glutamine [cytosol]

42. L-threonine  via sodium symport (periplasm) (rxn09306_c)
   L-Threonine [extracellular] + Na+ [extracellular] <=> L-Threonine [cytosol] + Na+ [cytosol]

43. Atp Phosphohydrolase (Polar-Amino-Acid-Importing) (rxn05151_c), EC 3.6.3.21
   L-Lysine [extracellular] + H2O [extracellular] + ATP [cytosol] => ADP [cytosol] + Phosphate [cytosol] + L-Lysine [cytosol] + H+ [cytosol]

44. L-Isoleucine Transport In Via Sodium Symport (rxn05241_c)
   L-Isoleucine [extracellular] + Na+ [extracellular] <=> L-Isoleucine [cytosol] + Na+ [cytosol]

45. Asparagine/Na+ symporter (rxn34491_c)
   L-Asparagine [extracellular] + Na+ [extracellular] <=> L-Asparagine [cytosol] + Na+ [cytosol]